One subsystem of No description (dengxiao01/model_contorl), a genome-scale metabolic model of Streptomyces coelicolor A3(2): 4 reactions and 4 genes.
The model file names no subsystems; reactions are grouped by the subsystem or pathway that their identifiers have in BiGG, VMH, KEGG or MetaCyc, so a group may be only a fragment of its pathway.

1. mnxr112114, EC 1.21.98.1, 1.21.99.2
   (S)-S-adenosyl-L-methionine + dehypoxanthine futalosine <-> 5'-deoxyadenosine + H(+) + cyclic dehypoxanthinylfutalosinate + L-methionine  (generic compartment 1)
   Genes: mqnC;SCO4550

2. mnxr113988, EC 2.5.1.120
   (S)-S-adenosyl-L-methionine + 3-[(1-carboxyvinyl)-oxy]benzoate + H2O <-> H(+) + 6-amino-6-deoxyfutalosine + hydrogencarbonate + L-methionine  (generic compartment 1)
   Genes: mqnE;SCO4494

3. mnxr114015, EC 3.5.4.40
   H(+) + 6-amino-6-deoxyfutalosine + H2O <-> futalosine + NH4(+)  (generic compartment 1)
   Genes: SCO5662;SC6A9.05

4. mnxr113987, EC 4.2.1.151
   3-[(1-carboxyvinyl)-oxy]benzoate + H2O <-> chorismate  (generic compartment 1)
   Genes: mqnA;SCO4506

Subsystem: Ubiquinone and other terpenoid-quinone biosynthesis